Xenobiotics metabolism in Streptococcus agalactiae STIR CD 09
Subsystem of AGORA2 Streptococcus agalactiae STIR CD 09, a genome-scale metabolic model of Streptococcus agalactiae STIR CD 09, version 2.01. It holds 25 reactions and 20 genes.

reaction | equation | compartment | EC | gene rule | PMID
APOR: alcophosphamide:NAD+ oxidoreductase | Aldophosphamide + H+ + NADH ⇌ Alcophosphamide + NAD+ | cytosol | - | SAG0122_RS117450 or SAG0122_RS118335 or SAG0122_RS114945 or WP_001200712.1 | -
CBZALDDH: 2-carboxybenzaldehyde dehydrogenase | H2O + NAD+ + o-Formylbenzoic acid ⇌ 2 H+ + NADH + Phthalate | cytosol | - | SAG0122_RS117535 or WP_000542456.1 | -
CLPOR: cis-3-Chloro-2-propene-1-ol:NAD+ oxidoreductase | cis-3-Chloro-2-propene-1-ol + NAD+ ⇌ cis-3-Chloroallyl aldehyde + H+ + NADH | cytosol | - | WP_001200712.1 or SAG0122_RS114945 or SAG0122_RS118335 or SAG0122_RS117450 | -
CMZNH: Cyromazine hydrolase | Cyclopropylmelamine + H2O + H+ ⇌ N-Cyclopropylammeline + Ammonium | cytosol | - | SAG0122_RS111560 | -
CPAMLNH: N-Cyclopropylammeline Hydrolase | N-Cyclopropylammeline + H2O + H+ ⇌ N-Cyclopropylammelide + Ammonium | cytosol | - | SAG0122_RS111560 | -
CPALDH: N-Cyclopropylammelide Hydrolase | N-Cyclopropylammelide + H2O + H+ ⇌ Cyanuric acid + Cyclopropylamine | cytosol | - | SAG0122_RS111560 | -
DCMTHCL: Dichloromethane chloride-lyase (chloride-hydrolysing) | Dichloromethane + H2O ⇌ 2 Hydrochloric Acid + formaldehyde | cytosol | - | WP_000149079.1 or SAG0122_RS115730 | -
FALDOR: formaldehyde:NAD+ oxidoreductase (mycothiol-formylating) | formaldehyde + Mycothiol + NAD+ ⇌ H+ + NADH + S-Formylmycothiol | cytosol | - | SAG0122_RS117535 or WP_000542456.1 | -
DOFCAH: 5-deoxy-5-fluorocytidine aminohydrolase | 5-Deoxy-5-fluorocytidine + H2O + H+ ⇌ 5-Deoxy-5-fluorouridine + Ammonium | cytosol | - | SAG0122_RS114570 | -
FASPH: N-Formimino-L-aspartate hydroxylase | N-Formimino-L-aspartate ⇌ H2O + Imidazolone acetate | cytosol | - | SAG0122_RS112505 | -
FUMNPRT: 5-fluorouridine monophosphate:diphosphate phospho-alpha-D-ribosyl-transferase | 5-Fluorouracil + H+ + 5-Phospho-alpha-D-ribose 1-diphosphate ⇌ 5-Fluorouridine monophosphate + Diphosphate | cytosol | - | SAG0122_RS118210 or WP_000220680.1 | -
HCHAH: 2-Hydroxy-cyclohexan-1-one amidohydrolase | epsilon-Caprolactam + H2O ⇌ 6-Aminohexanoate | cytosol | - | SAG0122_RS112505 | -
HMR_7038: Trichloroethanol:NAD+ Oxidoreductase | Chloral Hydrate + H+ + NADH → Trichloroethanol + H2O + NAD+ | cytosol | 1.1.1.1 | SAG0122_RS117450 or SAG0122_RS118335 or SAG0122_RS114945 or WP_001200712.1 | -
HMSALDOR: 4-Hydroxymethylsalicylaldehyde: NAD+ Oxidoreductase | 2-Hydroxy-4-hydroxymethyl-benzaldehyde + H2O + NAD+ ⇌ 4-Hydroxymethylsalicylate + 2 H+ + NADH | cytosol | - | SAG0122_RS117535 or WP_000542456.1 | -
HNALDOR: 1-Hydroxy-2-naphthaldehyde: NAD+ Oxidoreductase | 1-Hydroxy-2-naphthaldehyde + H2O + NAD+ ⇌ 1-Hydroxy-2-naphthoate + 2 H+ + NADH | cytosol | - | SAG0122_RS117535 or WP_000542456.1 | -
HPTHOOR: 4-hydroxy-5-phenyltetrahydro-1,3-oxazin-2-one:NAD+ oxidoreductase | 4-Hydroxy-5-phenyltetrahydro-1,3-oxazin-2-one + NAD+ ⇌ 5-Phenyl-1,3-oxazinane-2,4-dione + H+ + NADH | cytosol | - | WP_001200712.1 or SAG0122_RS114945 or SAG0122_RS117450 or SAG0122_RS118335 | -
MDOCPPT: ATP:5-methyldeoxycytidine-5-phosphate phosphotransferase | ATP + Deoxy-5-methylcytidylate ⇌ 5-Methyldeoxycytidine diphosphate + ADP | cytosol | - | pyrH | -
MSALDOR: 3-Methylsalicylaldehyde: NAD+ Oxidoreductase | H2O + 2-Hydroxy-3-methylbenzaldehyde + NAD+ ⇌ 3-Methylsalicylate + 2 H+ + NADH | cytosol | - | SAG0122_RS117535 or WP_000542456.1 | -
NPTHALDOR: 1-Naphthaldehyde: NAD+ Oxidoreductase | 1-Naphthaldehyde + H2O + NAD+ ⇌ alpha-Naphthoic acid + 2 H+ + NADH | cytosol | - | WP_000542456.1 or SAG0122_RS117535 | -
NPTHLTOR: 2-Naphthaldehyde: NAD+ Oxidoreductase | 2-Naphthaldehyde + H2O + NAD+ ⇌ beta-Naphthoic acid + 2 H+ + NADH | cytosol | - | WP_000542456.1 or SAG0122_RS117535 | -
PPDMCOR: 2-phenyl-1,3-propanediol monocarbamate:NAD+ oxidoreductase | 2-Phenyl-1,3-propanediol monocarbamate + NAD+ ⇌ 3-Carbamoyl-2-phenylpropionaldehyde + H+ + NADH | cytosol | - | SAG0122_RS117450 or SAG0122_RS118335 or WP_001200712.1 or SAG0122_RS114945 | -
SMCNPT: ATP:streptomycin 6-phosphotransferase | ATP + Streptomycin ⇌ ADP + Streptomycin 6-phosphate | cytosol | - | WP_000909525.1 or SAG0122_RS112135 | -
TCLPOR: trans-3-Chloro-2-propene-1-ol:NAD+ oxidoreductase | NAD+ + trans-3-Chloro-2-propene-1-ol ⇌ H+ + NADH + trans-3-Chloroallyl aldehyde | cytosol | - | WP_001200712.1 or SAG0122_RS114945 or SAG0122_RS117450 or SAG0122_RS118335 | -
TIMNPOR: 6-thioinosine 5-monophosphate:NAD+ oxidoreductase | 6-Thioinosine 5-monophosphate + H2O + NAD+ ⇌ 6-Thioxanthine 5-monophosphate + H+ + NADH | cytosol | - | WP_000073443.1 | -
VMCNPT: ATP:viomycin O-phosphotransferase | ATP + Viomycin ⇌ ADP + H+ + O-Phosphoviomycin | cytosol | - | WP_000744286.1 or WP_000833756.1 or SAG0122_RS116910 | -